One subsystem of output_orthofinder_from_ec042 (PaulineGHG/aucomana), a genome-scale metabolic model of an organism or community that the file does not name: 3 reactions and 4 genes.

- aldehydo-D-arabinose 5-phosphate <-> D-ribulose 5-phosphate in the cytosol. arabinose 5-phosphate isomerase, encoded by (c3957) or (c3262).
- D-arabinofuranose 5-phosphate + phosphoenolpyruvate + H2O -> 3-deoxy-D-manno-octulosonate 8-phosphate + phosphate in the cytosol. 2-dehydro-3-deoxyphosphooctonate aldolase, encoded by c1674.
- 3-deoxy-D-manno-octulosonate 8-phosphate + H2O -> 3-deoxy-α-D-manno-2-octulosonate + phosphate in the cytosol. 3-deoxy-d-manno-octulosonate 8-phosphate phosphatase, encoded by c3958.

Genes: c3957, c3262, c3958, c1674

Subsystem: CMP-8-amino-3,8-dideoxy-D-manno-octulosonate biosynthesis